One subsystem of AGORA2 Acinetobacter baumannii AB TG27343, a genome-scale metabolic model of Acinetobacter baumannii AB TG27343, version 2.01: 3 reactions and 1 gene.

- H2O + 1D-myo-inositol 1-phosphate(2-) => myo-inositol + phosphate in the cytosol. Myo-Inositol 1-Phosphatase (EC 3.1.3.25), encoded by B785_RS0112930.
- H2O + 1D-myo-inositol 3-phosphate(2-) => myo-inositol + phosphate in the cytosol. Myo-Inositol 3-Phosphatase (EC 3.1.3.25), encoded by B785_RS0112930.
- H2O + 1D-myo-inositol 4-phosphate(2-) => myo-inositol + phosphate in the cytosol. Myo-Inositol 4-Phosphatase (EC 3.1.3.25), encoded by B785_RS0112930.

Subsystem: Inositol phosphate metabolism